Starch and sucrose metabolism in [Clostridium] methylpentosum DSM 5476
Subsystem of . (ModelSEED/MicrobiomeNotebooks), a genome-scale metabolic model of [Clostridium] methylpentosum DSM 5476. It holds 5 reactions and 3 genes.
The model file names no subsystems; reactions are grouped by the subsystem or pathway that their identifiers have in BiGG, VMH, KEGG or MetaCyc, so a group may be only a fragment of its pathway.

reaction | equation | compartment | EC | gene rule | PMID
ATP:alpha-D-glucose-1-phosphate adenylyltransferase | ATP + Glucose-1-phosphate => PPi + ADPglucose | cytosol | 2.7.7.27 | PCLDCI_09555 and PCLDCI_09560 | -
Amylomaltase (maltotriose) | Maltose + Amylotriose <=> D-Glucose + Maltotetraose | cytosol | 2.4.1.25, 2.4.1.8, 3.2.1.20 | PCLDCI_10890 | -
Amylomaltase (maltotetraose) | Maltose + Maltotetraose <=> D-Glucose + Maltopentaose | cytosol | 2.4.1.25, 2.4.1.8, 3.2.1.20 | PCLDCI_10890 | -
Amylomaltase (maltopentaose) | Maltose + Maltopentaose <=> D-Glucose + Maltohexaose | cytosol | 2.4.1.25, 2.4.1.8, 3.2.1.20 | PCLDCI_10890 | -
alpha,alpha-Trehalose-6-phosphate phosphoglucohydrolase | Trehalose 6-phosphate + H2O => D-Glucose + D-glucose-6-phosphate | cytosol | 3.2.1.122, 3.2.1.93 | - | -